Methionine and cysteine metabolism in Salmonella enterica subsp enterica serovar Newport str CVM 33953
Subsystem of AGORA2 Salmonella enterica subsp enterica serovar Newport str CVM 33953, a genome-scale metabolic model of Salmonella enterica subsp enterica serovar Newport str CVM 33953, version 2.01. It holds 29 reactions and 37 genes.

1. Methyltransferase (5MTHCYST), EC 2.1.1.-
   5 Methyltetrahydropteroyltri L glutamate + S-Adenosyl-L-homocysteine + proton <-> S-Adenosyl-L-methionine + Tetrahydropteroyltri L glutamate  (cytosol)
   Genes: SEEN953_RS46450 or WP_000154182.1
   MetaNetX MNXR29256

2. S-adenosyl-L-methionine:S-adenosyl-L-methionine 3-amino-3-carboxypropyltransferase (AMTH3A3CPT)
   3 S-Adenosyl-L-methionine <-> 3 5-Methylthioadenosine + 4 proton + Nicotianamine  (cytosol)
   Genes: WP_001667890.1 or SEEN953_RS36345

3. Adenosylhomocysteinase (AHC), EC 3.3.1.1
   S-Adenosyl-L-homocysteine + Water <-> Adenosine + L-homocysteine  (cytosol)
   Genes: WP_001007166.1
   MetaNetX MNXR578

4. Cystathionine Beta-Synthase (CYSTS), EC 4.2.1.22
   L-homocysteine + L-serine -> L-cystathionine + Water  (cytosol)
   Genes: 789645.3.1542_7.peg or 789645.3.2535_5.peg
   Rhea 10115; KEGG R01290; MetaNetX MNXR97019

5. cystathionine b-lyase (CYSTL), EC 4.4.1.8
   L-cystathionine + Water -> L-homocysteine + Ammonium + Pyruvate  (cytosol)
   Genes: WP_000130262.1 or SEEN953_RS26665
   MetaNetX MNXR93712

6. Methionine Synthase (METS), EC 2.1.1.13
   5-Methyltetrahydrofolate + L-homocysteine -> proton + L-methionine + 5,6,7,8-Tetrahydrofolate  (cytosol)
   Genes: 789645.3.4109.peg
   Rhea 11175; KEGG R00946; MetaNetX MNXR101481

7. Methionine Adenosyltransferase (METAT), EC 2.5.1.6
   ATP + Water + L-methionine -> S-Adenosyl-L-methionine + hydrogenphosphate + Diphosphate  (cytosol)
   Genes: SEEN953_RS26305
   Rhea 21083; KEGG R00177; MetaNetX MNXR101407

8. methionine g lyase (METGL), EC 4.4.1.11
   Water + L-methionine -> 2-Oxobutanoate + Methanethiol + Ammonium  (cytosol)
   Genes: SEEN953_RS35235
   MetaNetX MNXR83302

9. O-succinylhomoserine lyase (elimination), reversible (SHSL4r), EC 4.2.99.9
   Water + O-Succinyl-L-homoserine <-> 2-Oxobutanoate + proton + Ammonium + Succinate  (cytosol)
   Genes: WP_000197216.1 or SEEN953_RS30705 or SEEN953_RS28945
   MetaNetX MNXR84197

10. O-succinylhomoserine lyase reversible (SHSL1r), EC 4.2.99.9
   L-cysteine + O-Succinyl-L-homoserine <-> L-cystathionine + proton + Succinate  (cytosol)
   Genes: WP_000197216.1 or SEEN953_RS28945 or SEEN953_RS30705
   MetaNetX MNXR15065

11. L-methionine methanethiol-lyase (METML)
   L-methionine <-> 2-Aminobut-2-enoate + Methanethiol  (cytosol)
   Genes: SEEN953_RS35235

12. L-methionine-S-oxide reductase, reversible (METSOXR1r), EC 1.8.4.13, 1.8.4.14
   L-Methionine Sulfoxide + Reduced thioredoxin <-> Water + L-methionine + Oxidized thioredoxin  (cytosol)
   Genes: SEEN953_RS33345
   MetaNetX MNXR83306

13. cysteine synthase (Thiosulfate) (CYSS3r), EC 2.5.1.47
   O-Acetyl-L-serine + Reduced thioredoxin + thiosulfate(2-) <-> Acetate + L-cysteine + proton + Sulfite + Oxidized thioredoxin  (cytosol)
   Genes: WP_001667890.1 or SEEN953_RS36345
   MetaNetX MNXR82091

14. Cysteine Desulfhydrase (CYSDS), EC 4.4.1.1
   L-cysteine + Water -> Hydrogen sulfide + Ammonium + Pyruvate  (cytosol)
   Genes: WP_000130262.1 or SEEN953_RS26665
   MetaNetX MNXR82085

15. cysteine synthase (CYSS), EC 2.5.1.47
   O-Acetyl-L-serine + Hydrogen sulfide -> Acetate + L-cysteine + proton  (cytosol)
   Genes: 789645.3.1542_7.peg or 789645.3.2535_5.peg
   MetaNetX MNXR30965

16. Cysteine Transaminase (CYSTA), EC 2.6.1.1, 2.6.1.3
   2-Oxoglutarate + L-cysteine <-> L-glutamate + 3-mercaptopyruvate  (cytosol)
   Genes: WP_000612080.1
   KEGG R00896; MetaNetX MNXR96990

17. 2-keto-4-methylthiobutyrate transamination (UNK3), EC 2.6.1.5, 2.6.1.57
   2-keto-4-methylthiobutyrate + L-glutamate -> 2-Oxoglutarate + L-methionine  (cytosol)
   Genes: SEEN953_RS32370
   KEGG R07396; MetaNetX MNXR95923

18. 3-Mercaptopyruvate:Cyanide Sulfurtransferase (HMR_6515), EC 2.8.1.2
   3-mercaptopyruvate + Sulfite -> Pyruvate + thiosulfate(2-)  (cytosol)
   Genes: WP_000090729.1 or SEEN953_RS24570
   Rhea 21743; KEGG R03105

19. 3-sulfolactate bisulfite-lyase (SLBSL)
   3-Sulfolactate <-> proton + Pyruvate + Sulfite  (cytosol)
   Genes: WP_001237787.1 or SEEN953_RS38110

20. 3-Mercaptolactate:NAD+ Oxidoreductase (MCLOR), EC 1.1.1.27
   3-Mercaptolactate + Nicotinamide adenine dinucleotide <-> proton + 3-mercaptopyruvate + Nicotinamide adenine dinucleotide - reduced  (cytosol)
   Genes: SEEN953_RS45720
   MetaNetX MNXR69411

21. 3-Mercaptopyruvate Sulfurtransferase (MCPST), EC 2.8.1.2
   hydrogen cyanide + 3-mercaptopyruvate -> proton + Pyruvate + thiocyanate  (cytosol)
   Genes: SEEN953_RS24570 or WP_000090729.1
   KEGG R03106; MetaNetX MNXR101422

22. O-Acetyl-L-homoserine succinate-lyase (adding cysteine) (METB1), EC 2.5.1.48
   O-Acetyl-L-homoserine + L-cysteine -> Acetate + L-cystathionine + proton  (cytosol)
   Genes: 789645.3.1326.peg
   MetaNetX MNXR79604

23. 5 methyltetrahydropteroyltriglutamate homocysteine S methyltransferase (MTHPTGHM), EC 2.1.1.14
   5 Methyltetrahydropteroyltri L glutamate + L-homocysteine -> L-methionine + Tetrahydropteroyltri L glutamate  (cytosol)
   Genes: 789645.3.4705_18.peg
   MetaNetX MNXR7613

24. S-adenosylhomocysteine nucleosidase reversible (AHCYSNS_r), EC 3.2.2.9
   S-Adenosyl-L-homocysteine + Water <-> Adenine + S-Ribosyl-L-homocysteine  (cytosol)
   Genes: SEEN953_RS44945 and SEEN953_RS44945
   MetaNetX MNXR579

25. S-ribosylhomocysteine cleavage enzyme (RHCCE), EC 4.4.1.21
   S-Ribosyl-L-homocysteine -> 4,5-dihydroxy-2,3-pentanedione + L-homocysteine  (cytosol)
   Genes: SEEN953_RS29665 or WP_001130194.1
   MetaNetX MNXR4623

26. homoserine O-succinyltransferase (HSST), EC 2.3.1.46
   L-homoserine + Succinyl-CoA -> Coenzyme A + O-Succinyl-L-homoserine  (cytosol)
   Genes: 789645.3.4117.peg
   MetaNetX MNXR3051

27. RE3009C
   Phosphoadenosine phosphosulfate + Reduced thioredoxin -> 2 proton + adenosine 3,5-bismonophosphate(4-) + Sulfite + Oxidized thioredoxin  (cytosol)
   Genes: (SEEN953_RS25580 and unknown gene) or WP_000534681.1
   MetaNetX MNXR83571

28. Serine acetyltransferase (EC 2.3.1.30) (SERATi)
   Acetyl-CoA + L-serine -> O-Acetyl-L-serine + Coenzyme A  (cytosol)
   Genes: 789645.3.4553_1.peg
   MetaNetX MNXR4808

29. L-Serine Ammonia-Lyase Ec:4.3.1.17 (r0060)
   L-serine -> Ammonium + Pyruvate  (cytosol)
   Genes: WP_000622079.1 or ((SEEN953_RS25705 or SEEN953_RS33975 or SEEN953_RS27280 or SEEN953_RS44135) and (SEEN953_RS27280 or SEEN953_RS33975 or SEEN953_RS25705 or SEEN953_RS44135))
   MetaNetX MNXR84190